One subsystem of Path2Models BMID000000142838, a genome-scale metabolic model of Neisseria meningitidis serogroup A (strain WUE 2594): 1 reaction and 3 genes.
The model assigns no subsystems; reactions are grouped by the KEGG pathway of their KEGG reaction, so a group may be only a fragment of its pathway. Arrows are two-way because the pipeline did not curate directions.

- H2O + palmitoyl-CoA <-> H(+) + palmitate + CoA in the intracellular. Palmitoyl-CoA hydrolase (EC 3.1.2.2, 3.1.2.22), encoded by NMAA_0724 or NMAA_1008 or NMAA_1236.

Genes: NMAA_0724, NMAA_1008, NMAA_1236

Subsystem: Fatty acid elongation